Exchange and demand reactions in an organism or community that the file does not name
Subsystem of ZS_bin_24_pep (JianfengLiu1/Biohydrogen_GEMs_iMeta), a genome-scale metabolic model of an organism or community that the file does not name. It holds 133 reactions.

Boundary reactions, extracellular space, leaves the system: 3 AMP; 3 CMP; Guanosine 3 phosphate; 4-Aminobutanal; L-alanine-D-glutamate-meso-2,6-diaminoheptanedioate-D-alanine; Acetaldehyde; N-Acetyl-L-glutamate; N-Acetyl-D-mannosamine; R Acetoin; Agmatine; Ala L asp L; Ala L glu L; L-Alanine; N-Acetyl-D-glucosamine(anhydrous)N-Acetylmuramic acid; L-Arginine; L-Asparagine; Benzoate; Cellobiose; Cys Gly; Methanethiol; Choline; Citrate; L-Citrulline; Carboxymycobactin T (R=8 carbon, final carbon is carboxyl group); CO2; Coenzyme A; Deoxyribose; Flavin adenine dinucleotide oxidized; Iron(III) chelated carboxymycobactin T (R=8 carbon, final carbon is carboxyl group); Fe(III)dicitrate; Ferrypyoverdine P putida KT2440 specific; Folate; L-fuculose; Fumarate; D-Glucose 1-phosphate; D-Galactose; D-Glucosamine; Gly asn L; Gly asp L; Glycine; Gly glu L; Gly pro L C7H12N2O3; Glycerol 3-phosphate; Glycerol; Glycolate; Glycine-glycine-glutamine tripeptide; Hexadecanoate (n-C16:0); Hexadecenoate (n-C16:1); L-Histidine; Hexanoate (n-C6:0); L-Isoleucine; Indole; L-Lactate; L-Leucine; Lipoate; L-Lysine; L-Malate; Maltose; Methanol; Met L ala L C8H16N2O3S; D-Methionine; L-Methionine; NMN; O2; Octadecenoate (n-C18:1); Octanoate (n-C8:0); Phosphoenolpyruvate; (R)-Pantothenate; Propionate (n-C3:0); Propanoyl phosphate; L-Proline; Pyoverdine P putida specific; D-Ribose; Riboflavin C17H20N4O6; Taurine; Thiamin; L-Threonine; Alpha,alpha'-Trehalose 6-phosphate; Tetradecanoate (n-C14:0); Tetradecenoate (n-C14:1); Undecaprenyl diphosphate; Undecaprenyl phosphate; L-Valine; D-Galacturonate; L-Tryptophan; L-Tyrosine; GLCN; L-Inositol; L-Arabinose; Xylose; D-Mannitol; Succinate; Coniferol; Formate; D-Fructose; D-Mannose; Ornithine; L-Aspartate; L-Serine; Acetate; TRHL; Pyruvate; L-Cysteine; Methanamine; Oxalate; Sucrose; L-Phenylalanine; Xylan; L-Glutamate; L-Glutamine.
Boundary reactions, extracellular space, both ways: Calcium; Chloride; Co2+; Copper; Fe2+; Iron (Fe3+); H2O; Hydrogen sulfide; H+; Hydroxylamine; Potassium; Magnesium; Manganese; Sodium; Ammonium; Nitrite; Nitrate; Phosphate; Sulfur; Zinc.
Boundary reactions, cytosol, leaves the system: Lipoate (protein bound); Glycolaldehyde.
Boundary reactions, cytosol, both ways: Sulfate.